One subsystem of AGORA2 Streptococcus pneumoniae CGSP14, a genome-scale metabolic model of Streptococcus pneumoniae CGSP14, version 2.01: 5 reactions and 3 genes.

1. Chloramphenicol Microbiota nitroreduction
   Chloramphenicol + H+ + NADPH ⇌ H2O + NADP+ + Nitrosochloramphenicol  (cytosol)
   Genes: 516950.5.631.peg

2. Clonazepam Microbiota nitroreduction
   Clonazepam + 3 H+ + 3 NADPH ⇌ 7-Aminoclonazepam + 2 H2O + 3 NADP+  (cytosol)
   Genes: 516950.5.631.peg

3. Cytidine Deaminase (Gemcitabine)
   Gemcitabine + H2O + H+ → 2,2-Difluorodeoxyuridine + Ammonium  (cytosol)
   Genes: 516950.5.849.peg

4. B-Galactosidase (Lactulose), Extracellular
   H2O + Lactulose → D-Fructose + D-Galactose  (extracellular space)
   Genes: 516950.5.659_8.peg

5. Nitrazepam Microbiota nitroreduction
   3 H+ + 3 NADPH + Nitrazepam, Benzalin, Neozepam ⇌ 7-Amino Nitrozepam + 2 H2O + 3 NADP+  (cytosol)
   Genes: 516950.5.631.peg

Genes: 516950.5.631.peg, 516950.5.849.peg, 516950.5.659_8.peg

Subsystem: Drug metabolism